One subsystem of Aggregatibacter aphrophilus NJ8700 (cgj-tang/MAMBO_MCMC_run), a genome-scale metabolic model of Aggregatibacter aphrophilus NJ8700: 13 reactions and 27 genes.
The model file names no subsystems; reactions are grouped by the subsystem or pathway that their identifiers have in BiGG, VMH, KEGG or MetaCyc, so a group may be only a fragment of its pathway.

reaction | equation | compartment | EC | gene rule | PMID
cytochrome oxidase bd (ubiquinol-8: 2 protons) | 2 H+ [cytosol] + 0.5 O2 [cytosol] + Ubiquinol-8 [cytosol] → H2O [cytosol] + 2 H+ [extracellular] + Ubiquinone-8 [cytosol] | several | 1.10.3.14 | 634176.4.peg.1264 [g168] and 634176.4.peg.1265 [g169] | -
formate dehydrogenase (quinone-8: 2 protons) | Formate [cytosol] + 3 H+ [cytosol] + Ubiquinone-8 [cytosol] → CO2 [cytosol] + 2 H+ [extracellular] + Ubiquinol-8 [cytosol] | several | 1.1.5.6 | g.2675.peg.78 [g242] and Unknown [g14] and g.2675.peg.731 [g245] and g.2675.peg.303 [g243] and g.2675.peg.294 [g241] and Unknown [g14] and Unknown [g14] | -
hydrogenase (ubiquinone-8: 2 protons) | Hydrogen [cytosol] + 2 H+ [cytosol] + Ubiquinone-8 [cytosol] → 2 H+ [extracellular] + Ubiquinol-8 [cytosol] | several | 1.12.99.6 | (g.2675.peg.1314 [g355] and g.2675.peg.1777 [g356]) or (Unknown [g14] and g.2675.peg.676 [g357] and g.2675.peg.480 [g358] and g.2675.peg.676 [g357] and g.2675.peg.346 [g359] and Unknown [g14] and Unknown [g14] and g.2675.peg.676 [g357] and g.2675.peg.46 [g360] and g.2675.peg.550 [g361]) | -
Hydrogenase (Demethylmenaquinone-8: 2 protons) | 2-Demethylmenaquinone 8 + Hydrogen → 2-Demethylmenaquinol 8 | cytosol | 1.12.99.6 | g.2675.peg.1777 [g356] and g.2675.peg.1314 [g355] | -
D-lactate dehydrogenase | (R)-lactate + Ubiquinone-8 → pyruvate + Ubiquinol-8 | cytosol | 1.1.2.4 | g.2675.peg.675 [g222] | -
L-Lactate dehydrogenase (ubiquinone) | (S)-lactate + Ubiquinone-8 → pyruvate + Ubiquinol-8 | cytosol | 1.1.2.3 | g.2675.peg.538 [g6] | -
Nitrate reductase (Ubiquinol-8) | 2 H+ [cytosol] + Nitrate [cytosol] + Ubiquinol-8 [cytosol] → H2O [cytosol] + 2 H+ [extracellular] + Nitrite [cytosol] + Ubiquinone-8 [cytosol] | several | 1.7.99.4 | g.2675.peg.441 [g435] or (g.2675.peg.893 [g436] and g.2675.peg.208 [g437] and g.2675.peg.55 [g438] and g.2675.peg.218 [g439]) | -
succinate dehyrdogenase | FADH2 + Ubiquinone-8 ⇌ FAD + Ubiquinol-8 | cytosol | 1.3.99.1 | g.2675.peg.198 [g548] and g.2675.peg.97 [g547] | -
NAD(P) transhydrogenase | 2 H+ [extracellular] + NADH [cytosol] + NADP+ [cytosol] → 2 H+ [cytosol] + NAD+ [cytosol] + NADPH [cytosol] | several | 1.6.1.1 | g.2675.peg.2146 [g561] and g.2675.peg.2070 [g560] | -
fumarate reductase | Fumarate + Ubiquinol-8 → Ubiquinone-8 + Succinate | cytosol | 1.3.99.1 | - | -
succinate dehydrogenase (irreversible) | Ubiquinone-8 + Succinate → Fumarate + Ubiquinol-8 | cytosol | 1.3.5.2 | 634176.4.peg.1218 [g257] and 634176.4.peg.1219 [g258] | -
L-Lactate dehydrogenase (menaquinone) | (S)-lactate + Menaquinone 8 → Menaquinol 8 + pyruvate | cytosol | 1.1.2.3 | g.2675.peg.538 [g6] | -
Nitrate reductase (Menaquinol-8) | 2 H+ [cytosol] + Menaquinol 8 [cytosol] + Nitrate [cytosol] → H2O [cytosol] + 2 H+ [extracellular] + Menaquinone 8 [cytosol] + Nitrite [cytosol] | several | 1.7.99.4 | g.2675.peg.441 [g435] | -

Genes: 634176.4.peg.1264, 634176.4.peg.1265, g.2675.peg.78, Unknown, g.2675.peg.731, g.2675.peg.303, g.2675.peg.294, g.2675.peg.1314, g.2675.peg.1777, g.2675.peg.676, g.2675.peg.480, g.2675.peg.346, g.2675.peg.46, g.2675.peg.550, g.2675.peg.675, g.2675.peg.538, g.2675.peg.441, g.2675.peg.893, g.2675.peg.208, g.2675.peg.55, g.2675.peg.218, g.2675.peg.198, g.2675.peg.97, 634176.4.peg.1218, 634176.4.peg.1219, g.2675.peg.2146, g.2675.peg.2070

Subsystem: Oxidative Phosphorylation